Glycine, serine and threonine metabolism in Shigella flexneri 2002017
Subsystem of Shigella_0 (cgj-tang/MAMBO_MCMC_run), a genome-scale metabolic model of Shigella flexneri 2002017. It holds 24 reactions and 40 genes.
The model file names no subsystems; reactions are grouped by the subsystem or pathway that their identifiers have in BiGG, VMH, KEGG or MetaCyc, so a group may be only a fragment of its pathway.

reaction | equation | compartment | EC | gene rule | PMID
ATP:L-aspartate 4-phosphotransferase | ATP + L-Aspartate <-> ADP + 4-Phospho-L-aspartate | cytosol_0 | 2.7.2.4 | ((fig|591020.3.peg.4695) or (fig|591020.3.peg.4899) or (fig|591020.3.peg.1)) or (fig|591020.3.peg.4719) | -
L-Aspartate-4-semialdehyde:NADP+ oxidoreductase (phosphorylating) | NADPH + H+ + 4-Phospho-L-aspartate -> NADP + Phosphate + L-Aspartate4-semialdehyde | cytosol_0 | 1.2.1.11 | (fig|591020.3.peg.4048) or (fig|591020.3.peg.4048) | -
L-Homoserine:NAD+ oxidoreductase | NAD + L-Homoserine <-> NADH + H+ + L-Aspartate4-semialdehyde | cytosol_0 | 1.1.1.3 | ((fig|591020.3.peg.1) or (fig|591020.3.peg.4695)) or ((fig|591020.3.peg.4695) or (fig|591020.3.peg.1)) | -
L-Homoserine:NADP+ oxidoreductase | NADP + L-Homoserine <-> NADPH + H+ + L-Aspartate4-semialdehyde | cytosol_0 | 1.1.1.3 | ((fig|591020.3.peg.1) or (fig|591020.3.peg.4695)) or ((fig|591020.3.peg.1) or (fig|591020.3.peg.4695)) | -
ATP:(R)-glycerate 3-phosphotransferase | ATP + Glycerate <-> ADP + H+ + 3-Phosphoglycerate | cytosol_0 | 2.7.1.31 | (fig|591020.3.peg.2004) or (fig|591020.3.peg.2952) | -
3-Phospho-D-glycerate:NAD+ 2-oxidoreductase | NAD + 3-Phosphoglycerate <-> NADH + H+ + 3-Phosphonooxypyruvate | cytosol_0 | 1.1.1.95 | fig|591020.3.peg.3434 | -
3-Phosphoserine:2-oxoglutarate aminotransferase | 2-Oxoglutarate + phosphoserine <-> L-Glutamate + 3-Phosphonooxypyruvate | cytosol_0 | 2.6.1.52 | fig|591020.3.peg.1045 | -
ATP:L-homoserine O-phosphotransferase | ATP + L-Homoserine <-> ADP + H+ + O-Phospho-L-homoserine | cytosol_0 | 2.7.1.39 | fig|591020.3.peg.2 | -
O phospho L homoserine phosphate lyase adding waterL threonine forming | H2O + O-Phospho-L-homoserine -> Phosphate + L-Threonine | cytosol_0 | 4.2.3.1, 4.2.99.2 | fig|591020.3.peg.3 | -
L threonine ammonia lyase 2 oxobutanoate forming | L-Threonine -> NH3 + 2-Oxobutyrate | cytosol_0 | 4.3.1.19 | (fig|591020.3.peg.3729) or (fig|591020.3.peg.4497) | -
L-Threonine:NAD+ oxidoreductase | NAD + L-Threonine <-> NADH + H+ + L-2-Amino-acetoacetate | cytosol_0 | 1.1.1.103 | (fig|591020.3.peg.4282) or (fig|591020.3.peg.4282) | -
Acetyl CoA glycine C acetyltransferase | Acetyl-CoA + Glycine <-> CoA + L-2-Amino-acetoacetate | cytosol_0 | 2.3.1.29 | fig|591020.3.peg.4283 | -
L threonine acetaldehyde lyase glycine forming | L-Threonine <-> Glycine + Acetaldehyde | cytosol_0 | 4.1.2.5 | fig|591020.3.peg.957 | -
5,10-Methylenetetrahydrofolate:glycine hydroxymethyltransferase | H2O + Glycine + 5-10-Methylenetetrahydrofolate <-> L-Serine + Tetrahydrofolate | cytosol_0 | 2.1.2.1 | (fig|591020.3.peg.3098) or (fig|591020.3.peg.2798) | -
L-serine ammonia-lyase | L-Serine -> NH3 + Pyruvate | cytosol_0 | 4.2.1.13, 4.3.1.17, 4.3.1.19 | ((fig|591020.3.peg.3724) or (fig|591020.3.peg.1720) or (fig|591020.3.peg.3336)) and ((fig|591020.3.peg.3724) or (fig|591020.3.peg.1720) or (fig|591020.3.peg.3336)) | -
L serine hydro lyase adding 1 C indol 3 ylglycerol 3 phosphate L tryptophan and glyceraldehyde 3 phosphate forming | L-Serine + Indoleglycerol phosphate -> H2O + L-Tryptophan + Glyceraldehyde3-phosphate | cytosol_0 | 4.2.1.20 | ((fig|591020.3.peg.1538) and (fig|591020.3.peg.1537)) or (fig|591020.3.peg.278) | -
S aminomethyldihydrolipoylprotein 6S tetrahydrofolate aminomethyltransferase ammonia forming | Tetrahydrofolate + S-Aminomethyldihydrolipoylprotein -> NH3 + 5-10-Methylenetetrahydrofolate + Dihydrolipolprotein | cytosol_0 | 2.1.2.10 | ((fig|591020.3.peg.3426) and (fig|591020.3.peg.3427)) or (fig|591020.3.peg.3037) | -
dihydrolipoylprotein:NAD+ oxidoreductase | NAD + Dihydrolipolprotein <-> NADH + H+ + Lipoylprotein | cytosol_0 | 1.8.1.4 | (fig|591020.3.peg.126) or ((fig|591020.3.peg.3425) and (fig|591020.3.peg.3426)) or (unknown gene and (fig|591020.3.peg.3426) and unknown gene) | -
glycine lipoylprotein oxidoreductase decarboxylating and acceptor aminomethylating | Glycine + H+ + Lipoylprotein -> CO2 + S-Aminomethyldihydrolipoylprotein | cytosol_0 | 1.4.4.2 | fig|591020.3.peg.3425 | -
L-Arginine:glycine amidinotransferase | Glycine + L-Arginine <-> Ornithine + Glycocyamine | cytosol_0 | 2.1.4.1 | (fig|591020.3.peg.9) or (fig|591020.3.peg.4705) or (fig|591020.3.peg.4706) or (fig|591020.3.peg.903) or (fig|591020.3.peg.2993) | -
O phospho L serine phosphohydrolase | H2O + phosphoserine -> Phosphate + L-Serine | cytosol_0 | 3.1.3.3 | fig|591020.3.peg.5175 | -
rxn12191 | NADP + Choline <-> NADPH + H+ + Betaine aldehyde | cytosol_0 | 1.1.1.-, 1.1.1.1 | (fig|591020.3.peg.4249) or (fig|591020.3.peg.2107) or (fig|591020.3.peg.4955) or (fig|591020.3.peg.1513) | -
choline dehydrogenase | NAD + Choline <-> NADH + H+ + Betaine aldehyde | cytosol_0 | 1.1.1.1 | (fig|591020.3.peg.2107) or (fig|591020.3.peg.4249) or (fig|591020.3.peg.1513) or (fig|591020.3.peg.4955) | -
D-serine ammonia-lyase | D-Serine -> NH3 + Pyruvate | cytosol_0 | 4.3.1.18 | fig|591020.3.peg.2906 | -

Genes: fig|591020.3.peg.3724, fig|591020.3.peg.1720, fig|591020.3.peg.3336, fig|591020.3.peg.126, fig|591020.3.peg.3425, fig|591020.3.peg.3426, fig|591020.3.peg.4695, fig|591020.3.peg.4899, fig|591020.3.peg.1, fig|591020.3.peg.4719, fig|591020.3.peg.2004, fig|591020.3.peg.2952, fig|591020.3.peg.3098, fig|591020.3.peg.2798, fig|591020.3.peg.4048, fig|591020.3.peg.3729, fig|591020.3.peg.4497, fig|591020.3.peg.2, fig|591020.3.peg.9, fig|591020.3.peg.4705, fig|591020.3.peg.4706, fig|591020.3.peg.903, fig|591020.3.peg.2993, fig|591020.3.peg.5175, fig|591020.3.peg.4249, fig|591020.3.peg.2107, fig|591020.3.peg.4955, fig|591020.3.peg.1513, fig|591020.3.peg.3, fig|591020.3.peg.3434, fig|591020.3.peg.3427, fig|591020.3.peg.3037, fig|591020.3.peg.4282, fig|591020.3.peg.2906, fig|591020.3.peg.957, fig|591020.3.peg.1538, fig|591020.3.peg.1537, fig|591020.3.peg.278, fig|591020.3.peg.4283, fig|591020.3.peg.1045